One subsystem of GCA_000010425.1 (dienerlab/2026_strain_course), a genome-scale metabolic model of an organism or community that the file does not name: 13 reactions and 7 genes.

1. ATP phosphohydrolase (disaccharide-importing), EC 7.5.2.2
   H2O [cytosol] + ATP [cytosol] + LACT [extracellular space] => Phosphate [cytosol] + H+ [cytosol] + ADP [cytosol] + LACT [cytosol]
   Genes: AP009256_1_1642 or AP009256_1_199

2. Lactose galactohydrolase, EC 3.2.1.108
   H2O + LACT => D-Glucose + Galactose  (cytosol)
   Genes: AP009256_1_1258 or AP009256_1_1456 or AP009256_1_1631 or AP009256_1_1653 or AP009256_1_1658

3. Lactose galactohydrolase, EC 3.2.1.108
   H2O + LACT => Galactose + ALPHA-D-GLUCOSE  (cytosol)
   Genes: AP009256_1_1258 or AP009256_1_1456 or AP009256_1_1631 or AP009256_1_1653 or AP009256_1_1658

4. Lactose galactohydrolase, EC 3.2.1.108
   H2O + LACT => beta D-Galactose + ALPHA-D-GLUCOSE  (cytosol)
   Genes: AP009256_1_1258 or AP009256_1_1456 or AP009256_1_1631 or AP009256_1_1653 or AP009256_1_1658

5. Lactase, EC 3.2.1.108
   H2O + LACT => beta-D-Glucose + beta D-Galactose  (cytosol)
   Genes: AP009256_1_1258 or AP009256_1_1456 or AP009256_1_1631 or AP009256_1_1653 or AP009256_1_1658

6. ATP phosphohydrolase (disaccharide-importing), EC 7.5.2.1
   H2O [cytosol] + ATP [cytosol] + Amylotriose [extracellular space] => Phosphate [cytosol] + H+ [cytosol] + ADP [cytosol] + Amylotriose [cytosol]
   Genes: AP009256_1_1642 or AP009256_1_199

7. ATP phosphohydrolase (disaccharide-importing), EC 7.5.2.2
   H2O [cytosol] + ATP [cytosol] + Maltoheptaose [extracellular space] => Phosphate [cytosol] + H+ [cytosol] + ADP [cytosol] + Maltoheptaose [cytosol]
   Genes: AP009256_1_1642 or AP009256_1_199

8. ATP phosphohydrolase (disaccharide-importing), EC 7.5.2.2
   H2O [cytosol] + ATP [cytosol] + TRHL [extracellular space] => Phosphate [cytosol] + H+ [cytosol] + ADP [cytosol] + TRHL [cytosol]
   Genes: AP009256_1_1642 or AP009256_1_199

9. ATP phosphohydrolase (disaccharide-importing), EC 3.6.3.18
   H2O [cytosol] + ATP [cytosol] + Stachyose [extracellular space] => Phosphate [cytosol] + H+ [cytosol] + ADP [cytosol] + Stachyose [cytosol]
   Genes: AP009256_1_1642 or AP009256_1_199

10. ATP phosphohydrolase (lbeta-lactose importing), EC 7.5.2.2
   H2O [cytosol] + ATP [cytosol] + beta-Lactose [extracellular space] => Phosphate [cytosol] + H+ [cytosol] + ADP [cytosol] + beta-Lactose [cytosol]
   Genes: AP009256_1_1642 or AP009256_1_199

11. Lactose galactohydrolase, EC 3.2.1.108
   H2O + beta-Lactose => beta-D-Glucose + beta D-Galactose  (cytosol)
   Genes: AP009256_1_1258 or AP009256_1_1456 or AP009256_1_1631 or AP009256_1_1653 or AP009256_1_1658

12. Lactose galactohydrolase, EC 3.2.1.108
   H2O + beta-Lactose => D-Glucose + Galactose  (cytosol)
   Genes: AP009256_1_1258 or AP009256_1_1456 or AP009256_1_1631 or AP009256_1_1653 or AP009256_1_1658

13. Lacto-N-biose ABC transporter, EC 7.5.2.2
   H2O [cytosol] + ATP [cytosol] + Lacto-N-biose [extracellular space] => Phosphate [cytosol] + H+ [cytosol] + ADP [cytosol] + Lacto-N-biose [cytosol]
   Genes: AP009256_1_1642 or AP009256_1_199

Subsystem: LNT-DEGRADATION